lipid A-core biosynthesis (E. coli K-12) in an organism or community that the file does not name
Subsystem of ecoli_k12_genome (kshitijtandon/fisabio-gapseq-workshop), a genome-scale metabolic model of an organism or community that the file does not name. It holds 3 reactions and 2 genes.

- UDP + D-Glucosyllipopolysaccharide => UDP-glucose + LPS in the cytosol. UDPglucose:lipopolysaccharide glucosyltransferase (EC 2.4.1.58), encoded by NP_418083.1.
- UDP-glucose + heptosyl-heptosyl-kdo2-lipidA <=> UDP + Rc LPS in the cytosol. RXN0-5120 (EC 2.4.1.58), encoded by NP_418083.1.
- UDP + alpha-D-Glucosyllipopolysaccharide => UDP-glucose + LPS in the cytosol. UDPglucose:arylamine N-D-glucosyltransferase (EC 2.4.1.73), encoded by NP_418084.1.